Lipoic acid metabolism - Sporosarcina sp. ANT_H38
KEGG pathway spoh00785
Organism: Sporosarcina sp. ANT_H38 (Prokaryotes > Bacteria > Bacilli > Sporosarcina)
The steps and any description are KEGG's general ones. This genome's genes are matched to them by orthology.
Only part of this genome's gene assignments is listed here.
Class: Metabolism > Metabolism of cofactors and vitamins

Lipoic acid biosynthesis, animals and bacteria, octanoyl-ACP => dihydrolipoyl-H => dihydrolipoyl-E2 (module M00883, complete in this genome)
1) Octanoyl-[acp] => [Glycine cleavage system H]-N6-octanoyl-L-lysine. Octanoyl-[acp] + Glycine cleavage system H <=> [Glycine cleavage system H]-N6-octanoyl-L-lysine + Acyl-carrier protein (R12428, EC 2.3.1.181). Catalysed by lipoyl(octanoyl) transferase: lplA (GGGNBK_10540).
2) [Glycine cleavage system H]-N6-octanoyl-L-lysine => Dihydrolipoylprotein. [Glycine cleavage system H]-N6-octanoyl-L-lysine + [Fe-S] cluster scaffold protein carrying a [4Fe-4S]2+ cluster + 2 S-Adenosyl-L-methionine + 2 Reduced [2Fe-2S] ferredoxin + 8 H+ <=> Dihydrolipoylprotein + [Fe-S] cluster scaffold protein + 2 Hydrogen sulfide + 4 Fe2+ + 2 L-Methionine + 2 5'-Deoxyadenosine + 2 Oxidized [2Fe-2S] ferredoxin (R12424, EC 2.8.1.8). Catalysed by lipoyl synthase: lipA (GGGNBK_18735).
3) Dihydrolipoylprotein => Enzyme N6-(dihydrolipoyl)lysine. Reaction R12432.

Glycine cleavage system (module M00621, partly present)
1) Glycine + Lipoylprotein <=> [Protein]-S8-aminomethyldihydrolipoyllysine + CO2 (R03425, EC 1.4.4.2). Catalysed by glycine cleavage system P protein (glycine dehydrogenase) subunit 1: gcvPA (GGGNBK_10440).
2) [Protein]-S8-aminomethyldihydrolipoyllysine + Tetrahydrofolate <=> Dihydrolipoylprotein + 5,10-Methylenetetrahydrofolate + Ammonia (R04125, EC 2.1.2.10). Catalysed by glycine cleavage system T protein (aminomethyltransferase): gcvT (GGGNBK_10435).
3) Dihydrolipoylprotein <=> Lipoylprotein. Dihydrolipoylprotein + NAD+ <=> Lipoylprotein + NADH + H+ (R03815, EC 1.8.1.4). Catalysed by dihydrolipoyl dehydrogenase: GGGNBK_09465.
4) From the substrate of step 2: Glycine + Tetrahydrofolate => Ammonia + 5,10-Methylenetetrahydrofolate. Glycine + Tetrahydrofolate + NAD+ <=> 5,10-Methylenetetrahydrofolate + Ammonia + CO2 + NADH + H+ (R01221, EC 1.4.1.27). Catalysed by glycine cleavage system P protein (glycine dehydrogenase) subunit 1: gcvPA; dihydrolipoyl dehydrogenase: GGGNBK_09465; glycine cleavage system T protein (aminomethyltransferase): gcvT; glycine cleavage system H protein: gcvH (GGGNBK_19125).

Further reactions
- [Lipoyl-carrier protein E2]-N6-octanoyl-L-lysine => Enzyme N6-(dihydrolipoyl)lysine. [Lipoyl-carrier protein E2]-N6-octanoyl-L-lysine + [Fe-S] cluster scaffold protein carrying a [4Fe-4S]2+ cluster + 2 S-Adenosyl-L-methionine + 2 Reduced [2Fe-2S] ferredoxin + 8 H+ <=> Enzyme N6-(dihydrolipoyl)lysine + [Fe-S] cluster scaffold protein + 2 Hydrogen sulfide + 4 Fe2+ + 2 L-Methionine + 2 5'-Deoxyadenosine + 2 Oxidized [2Fe-2S] ferredoxin (R12423, EC 2.8.1.8). Catalysed by lipoyl synthase: lipA.
- Pyruvate + Thiamin diphosphate => 2-(alpha-Hydroxyethyl)thiamine diphosphate. Pyruvate + Thiamin diphosphate <=> 2-(alpha-Hydroxyethyl)thiamine diphosphate + CO2 (R00014, EC 1.2.4.1). Catalysed by pyruvate dehydrogenase E1 component subunit alpha: pdhA (GGGNBK_07045); pyruvate dehydrogenase E1 component subunit beta: acoB (GGGNBK_07050).
- 2-(alpha-Hydroxyethyl)thiamine diphosphate + Enzyme N6-(lipoyl)lysine <=> [Dihydrolipoyllysine-residue acetyltransferase] S-acetyldihydrolipoyllysine + Thiamin diphosphate (R03270, EC 1.2.4.1). Catalysed by pyruvate dehydrogenase E1 component subunit alpha: pdhA; pyruvate dehydrogenase E1 component subunit beta: acoB.
- Enzyme N6-(dihydrolipoyl)lysine <=> Enzyme N6-(lipoyl)lysine. Enzyme N6-(dihydrolipoyl)lysine + NAD+ <=> Enzyme N6-(lipoyl)lysine + NADH + H+ (R07618, EC 1.8.1.4). Catalysed by dihydrolipoyl dehydrogenase: GGGNBK_09465.
- Links Enzyme N6-(dihydrolipoyl)lysine + 2-Methylpropanoyl-CoA and [Dihydrolipoyllysine-residue (2-methylpropanoyl)transferase] S-(2-methylpropanoyl)dihydrolipoyllysine. 2-Methylpropanoyl-CoA + Enzyme N6-(dihydrolipoyl)lysine <=> CoA + [Dihydrolipoyllysine-residue (2-methylpropanoyl)transferase] S-(2-methylpropanoyl)dihydrolipoyllysine (R02662, EC 2.3.1.168). Catalysed by 2-oxoisovalerate dehydrogenase E2 component (dihydrolipoyl transacylase): GGGNBK_10810.
- Links Enzyme N6-(dihydrolipoyl)lysine + (S)-2-Methylbutanoyl-CoA and [Dihydrolipoyllysine-residue (2-methylpropanoyl)transferase] S-(2-methylbutanoyl)dihydrolipoyllysine. (S)-2-Methylbutanoyl-CoA + Enzyme N6-(dihydrolipoyl)lysine <=> CoA + [Dihydrolipoyllysine-residue (2-methylpropanoyl)transferase] S-(2-methylbutanoyl)dihydrolipoyllysine (R03174, EC 2.3.1.168). Catalysed by 2-oxoisovalerate dehydrogenase E2 component (dihydrolipoyl transacylase): GGGNBK_10810.
- Links Enzyme N6-(dihydrolipoyl)lysine + 3-Methylbutanoyl-CoA and [Dihydrolipoyllysine-residue (2-methylpropanoyl)transferase] S-(3-methylbutanoyl)dihydrolipoyllysine. 3-Methylbutanoyl-CoA + Enzyme N6-(dihydrolipoyl)lysine <=> CoA + [Dihydrolipoyllysine-residue (2-methylpropanoyl)transferase] S-(3-methylbutanoyl)dihydrolipoyllysine (R04097, EC 2.3.1.168). Catalysed by 2-oxoisovalerate dehydrogenase E2 component (dihydrolipoyl transacylase): GGGNBK_10810.
- 2-Oxoglutarate + Thiamin diphosphate => 3-Carboxy-1-hydroxypropyl-ThPP. 2-Oxoglutarate + Thiamin diphosphate <=> 3-Carboxy-1-hydroxypropyl-ThPP + CO2 (R00621, EC 1.2.4.2). Catalysed by 2-oxoglutarate dehydrogenase E1 component: sucA (GGGNBK_11540).
- 3-Carboxy-1-hydroxypropyl-ThPP + Enzyme N6-(lipoyl)lysine <=> [Dihydrolipoyllysine-residue succinyltransferase] S-succinyldihydrolipoyllysine + Thiamin diphosphate (R03316, EC 1.2.4.2). Catalysed by 2-oxoglutarate dehydrogenase E1 component: sucA.
- Links Thiamin diphosphate + 3-Methyl-2-oxobutanoic acid and 2-Methyl-1-hydroxypropyl-ThPP. 3-Methyl-2-oxobutanoic acid + Thiamin diphosphate <=> 2-Methyl-1-hydroxypropyl-ThPP + CO2 (R07599, EC 1.2.4.4). Catalysed by 2-oxoisovalerate dehydrogenase E1 component subunit alpha: pdhA (GGGNBK_09450), acoA (GGGNBK_10800); 2-oxoisovalerate dehydrogenase E1 component subunit beta: acoB (GGGNBK_09455), acoB (GGGNBK_10805).
- Links 2-Methyl-1-hydroxypropyl-ThPP + Enzyme N6-(lipoyl)lysine and Thiamin diphosphate + [Dihydrolipoyllysine-residue (2-methylpropanoyl)transferase] S-(2-methylpropanoyl)dihydrolipoyllysine. 2-Methyl-1-hydroxypropyl-ThPP + Enzyme N6-(lipoyl)lysine <=> [Dihydrolipoyllysine-residue (2-methylpropanoyl)transferase] S-(2-methylpropanoyl)dihydrolipoyllysine + Thiamin diphosphate (R07600, EC 1.2.4.4). Catalysed by 2-oxoisovalerate dehydrogenase E1 component subunit alpha: pdhA, acoA; 2-oxoisovalerate dehydrogenase E1 component subunit beta: acoB.
- Links Thiamin diphosphate + 4-Methyl-2-oxopentanoate and 3-Methyl-1-hydroxybutyl-ThPP. 4-Methyl-2-oxopentanoate + Thiamin diphosphate <=> 3-Methyl-1-hydroxybutyl-ThPP + CO2 (R07601, EC 1.2.4.4). Catalysed by 2-oxoisovalerate dehydrogenase E1 component subunit alpha: pdhA, acoA; 2-oxoisovalerate dehydrogenase E1 component subunit beta: acoB.
- Links 3-Methyl-1-hydroxybutyl-ThPP + Enzyme N6-(lipoyl)lysine and Thiamin diphosphate + [Dihydrolipoyllysine-residue (2-methylpropanoyl)transferase] S-(3-methylbutanoyl)dihydrolipoyllysine. 3-Methyl-1-hydroxybutyl-ThPP + Enzyme N6-(lipoyl)lysine <=> [Dihydrolipoyllysine-residue (2-methylpropanoyl)transferase] S-(3-methylbutanoyl)dihydrolipoyllysine + Thiamin diphosphate (R07602, EC 1.2.4.4). Catalysed by 2-oxoisovalerate dehydrogenase E1 component subunit alpha: pdhA, acoA; 2-oxoisovalerate dehydrogenase E1 component subunit beta: acoB.
- Links Thiamin diphosphate + (S)-3-Methyl-2-oxopentanoic acid and 2-Methyl-1-hydroxybutyl-ThPP. (S)-3-Methyl-2-oxopentanoic acid + Thiamin diphosphate <=> 2-Methyl-1-hydroxybutyl-ThPP + CO2 (R07603, EC 1.2.4.4). Catalysed by 2-oxoisovalerate dehydrogenase E1 component subunit alpha: pdhA, acoA; 2-oxoisovalerate dehydrogenase E1 component subunit beta: acoB.
- Links 2-Methyl-1-hydroxybutyl-ThPP + Enzyme N6-(lipoyl)lysine and Thiamin diphosphate + [Dihydrolipoyllysine-residue (2-methylpropanoyl)transferase] S-(2-methylbutanoyl)dihydrolipoyllysine. 2-Methyl-1-hydroxybutyl-ThPP + Enzyme N6-(lipoyl)lysine <=> [Dihydrolipoyllysine-residue (2-methylpropanoyl)transferase] S-(2-methylbutanoyl)dihydrolipoyllysine + Thiamin diphosphate (R07604, EC 1.2.4.4). Catalysed by 2-oxoisovalerate dehydrogenase E1 component subunit alpha: pdhA, acoA; 2-oxoisovalerate dehydrogenase E1 component subunit beta: acoB.
- [Dihydrolipoyllysine-residue succinyltransferase] S-glutaryldihydrolipoyllysine => Enzyme N6-(dihydrolipoyl)lysine + Glutaryl-CoA. Glutaryl-CoA + Enzyme N6-(dihydrolipoyl)lysine <=> CoA + [Dihydrolipoyllysine-residue succinyltransferase] S-glutaryldihydrolipoyllysine (R02571, EC 2.3.1.61). Catalysed by 2-oxoglutarate dehydrogenase E2 component (dihydrolipoamide succinyltransferase): odhB (GGGNBK_11545).
- [Dihydrolipoyllysine-residue succinyltransferase] S-succinyldihydrolipoyllysine => Succinyl-CoA + Enzyme N6-(dihydrolipoyl)lysine. Succinyl-CoA + Enzyme N6-(dihydrolipoyl)lysine <=> CoA + [Dihydrolipoyllysine-residue succinyltransferase] S-succinyldihydrolipoyllysine (R02570, EC 2.3.1.61). Catalysed by 2-oxoglutarate dehydrogenase E2 component (dihydrolipoamide succinyltransferase): odhB.
- (R)-Lipoate => Lipoyl-AMP. ATP + (R)-Lipoate <=> Diphosphate + Lipoyl-AMP (R07770, EC 6.3.1.20). Catalysed by lipoate---protein ligase: lplA (GGGNBK_06105).
- Octanoic acid => [Lipoyl-carrier protein E2]-N6-octanoyl-L-lysine. ATP + Octanoic acid + Lipoyl-carrier protein E2 <=> [Lipoyl-carrier protein E2]-N6-octanoyl-L-lysine + AMP + Diphosphate (R12429, EC 6.3.1.20). Catalysed by lipoate---protein ligase: lplA.
- (R)-Lipoate => Lipoylprotein. ATP + (R)-Lipoate + Glycine cleavage system H <=> Lipoylprotein + AMP + Diphosphate (R12433, EC 6.3.1.20). Catalysed by lipoate---protein ligase: lplA.
- Dihydrolipoate => Dihydrolipoyl-AMP. ATP + Dihydrolipoate <=> Dihydrolipoyl-AMP + Diphosphate (R12434). Catalysed by lipoate---protein ligase: lplA.
- (R)-Lipoate => Enzyme N6-(lipoyl)lysine. ATP + (R)-Lipoate + Lipoyl-carrier protein E2 <=> Enzyme N6-(lipoyl)lysine + AMP + Diphosphate (R12449, EC 6.3.1.20). Catalysed by lipoate---protein ligase: lplA.

Modules complete in this genome
- Lipoic acid biosynthesis, animals and bacteria, octanoyl-ACP => dihydrolipoyl-H => dihydrolipoyl-E2 (M00883)
